RNA degradation - Lactobacillus helveticus KLDS1.8701
KEGG pathway lhd03018
Organism: Lactobacillus helveticus KLDS1.8701 (Prokaryotes > Bacteria > Bacilli > Lactobacillus)
Genes are placed on KEGG's reference pathway by orthology. The organism may not use every step.
Class: Genetic Information Processing > Folding, sorting and degradation

## Genes
  HUO_07365: enolase [K01689; EC 4.2.1.11]
  HUO_03455: exoribonuclease R [K12573; EC 3.1.13.1]
  HUO_02305: DEAD/DEAH box helicase [K05592; EC 5.6.2.7]
  HUO_06735: ATP-dependent DNA helicase RecQ [K03654; EC 5.6.2.4]
  HUO_08690: ribonuclease [K18682; EC 3.1.-.-]
  HUO_07585: Zn-dependent hydrolase [K12574; EC 3.1.-.-]
  HUO_07655: ribonuclease J [K12574; EC 3.1.-.-]
  HUO_09820: metallo-beta-lactamase [K12574; EC 3.1.-.-]
  HUO_06950: 6-phosphofructokinase [K00850; EC 2.7.1.11]
  dnaK (HUO_05430): molecular chaperone DnaK [K04043]
  groEL (HUO_03075): molecular chaperone GroEL [K04077; EC 5.6.1.7]
